Phenylalanine metabolism in Streptococcus oralis ATCC 35037
Subsystem of 655813.19 (emmamglass/ProbioticsAndWomensHealth), a genome-scale metabolic model of Streptococcus oralis ATCC 35037. It holds 12 reactions and 14 genes.
The model file names no subsystems; reactions are grouped by the subsystem or pathway that their identifiers have in BiGG, VMH, KEGG or MetaCyc, so a group may be only a fragment of its pathway.
Gene identifiers with a prefix, such as mdv:C5Q96_00430, appear to be sequence matches in KEGG and can belong to other species.

1. Phenylalanine Transaminase, EC 2.6.1.1, 2.6.1.5, 2.6.1.57
   Phenylpyruvate + L-Glutamate <-> L-Phenylalanine + 2-Oxoglutarate  (cytosol)
   Genes: mdv:C5Q96_00430

2. 2-hydroxy-6-ketononotrienedioate hydrolase, EC 3.7.1.-, 3.7.1.14
   2-Hydroxy-6-ketononatrienedioate + H2O -> Fumarate + Oxopent-4-enoate + H+  (cytosol)
   Genes: bmyo:BG05_2581

3. 2-Hydroxy-6-Oxonona-2,4-Diene-1,9-Dioate Succinylhydrolase, EC 3.7.1.-, 3.7.1.14
   2-Hydroxy-6-oxonona-2,4-diene-1,9-dioate + H2O -> Succinate + H+ + Oxopent-4-enoate  (cytosol)
   Genes: bmyo:BG05_2581

4. Caffeoyl-CoA O-methyltransferase, EC 2.1.1.104
   Caffeoyl-CoA + S-Adenosyl-L-methionine <-> Feruloyl-CoA + S-Adenosyl-homocysteine + H+  (cytosol)
   Genes: bsto:C0V70_03435

5. 2-phenylacetamide amidohydrolase, EC 3.5.1.4
   2-Phenylacetamide + H2O + H+ <-> NH3 + PACT  (cytosol)
   Genes: lagg:B0E33_10030 or fbt:D770_25305 or vei:Veis_0353

6. Phenylacetate-Coa Ligase, EC 6.2.1.30
   PACT + ATP + CoA -> Phenylacetyl-CoA + PPi + AMP + 2 H+  (cytosol)
   Genes: dba:Dbac_1405 or dov:DSCO28_35770 or dwd:DSCW_47150

7. Phenylacetyl-Coa:Oxygen Oxidoreductase (1,2-Epoxidizing), EC 1.14.13.149
   NADPH + O2 + H+ + Phenylacetyl-CoA -> H2O + NADP + 2-(1,2-Epoxy-1,2-dihydrophenyl)acetyl-CoA  (cytosol)
   Genes: afq:AFA_11855

8. R09840, EC 3.1.2.-
   H2O + Phenylacetyl-CoA -> 2-phenylacetate + CoA + H+  (cytosol)
   Genes: ebt:EBL_c16640

9. 3-oxo-5,6-dehydrosuberyl-CoA thiolase, EC 2.3.1.16
   (5Z)-7-carboxy-3-oxohept-5-enoyl-CoA + CoA <-> 5-Carboxy-2-pentenoyl-CoA + Acetyl-CoA  (cytosol)
   Genes: nfa:NFA_41970

10. Acetaldehyde Dehydrogenase (Acetylating), EC 1.2.1.10
   NAD + CoA + Acetaldehyde <-> NADH + Acetyl-CoA + H+  (cytosol)
   Genes: stv:V470_00920

11. 2,3-Dehydroadipyl-Coa Hydratase, EC 4.2.1.17
   (3S)-3-Hydroxyadipyl-CoA <-> H2O + 5-Carboxy-2-pentenoyl-CoA  (cytosol)
   Genes: dex:HWD60_13890

12. 2-(1,2-Epoxy-1,2-Dihydrophenyl)Acetyl-Coa Isomerase, EC 5.3.3.18
   2-Oxepin-2(3H)-ylideneacetyl-CoA -> 2-(1,2-Epoxy-1,2-dihydrophenyl)acetyl-CoA  (cytosol)
   Genes: nfa:NFA_41970